Fatty acid oxidation in Homo sapiens (part 1 of 3)
Subsystem of blankName (saracardoso/Metabolic_Models), a genome-scale metabolic model of Homo sapiens. It holds 455 reactions and 65 genes.

reaction | equation | compartment | EC | gene rule | PMID
MAR00064: Transport into the Mitochondria (Carnitine) | ocosatetraenoylcarnitine [cytosol] ⇌ ocosatetraenoylcarnitine [mitochondria] | several | - | SLC25A20 | -
MAR00067: Aldehyde Dehydrogenase (Pristanal, NAD) | H2O + NAD+ + 2(S)-pristanal → 2 H+ + NADH + pristanic acid | cytosol | - | ALDH3A2 | 11591435, 8528251
MAR00739: Fatty-Acid- Coenzyme A Ligase | ATP + CoA + pristanic acid → AMP + PPi + Pristanoyl Coenzyme A | cytosol | 6.2.1.3 | SLC27A2 | 11591435
MAR00076: Transport into the Mitochondria (Carnitine) | eicosanoylcarnitine [cytosol] ⇌ eicosanoylcarnitine [mitochondria] | several | - | SLC25A20 | -
MAR00102: C160 Transport into the Mitochondria | L-palmitoylcarnitine [cytosol] ⇌ L-palmitoylcarnitine [mitochondria] | several | - | SLC25A20 | 14598172
MAR00106: C161 Transport into the Mitochondria | palmitoleoyl-carnitine [cytosol] ⇌ palmitoleoyl-carnitine [mitochondria] | several | 2.3.1.21 | SLC25A20 | -
MAR00107: C180 Transport into the Mitochondria | stearoylcarnitine [cytosol] ⇌ stearoylcarnitine [mitochondria] | several | - | SLC25A20 | 14598172
MAR00111: Arachidonic Acid Transport into the Mitochondria | arachidonyl-carnitine [cytosol] ⇌ arachidonyl-carnitine [mitochondria] | several | - | SLC25A20 | 14598172
MAR00112: C226 Transport into the Mitochondria | docosahexaenoylcarnitine [cytosol] → docosahexaenoylcarnitine [mitochondria] | several | - | - | 14598172 Closed in the default model.
MAR00128: Transport into the Mitochondria (Carnitine) | (7Z,10Z,13Z,16Z,19Z)-docosapentaenoylcarnitine [cytosol] ⇌ (7Z,10Z,13Z,16Z,19Z)-docosapentaenoylcarnitine [mitochondria] | several | - | SLC25A20 | -
MAR00143: Transport into the Mitochondria (Carnitine) | (4Z,7Z,10Z,13Z,16Z)-docosapentaenoylcarnitine [cytosol] ⇌ (4Z,7Z,10Z,13Z,16Z)-docosapentaenoylcarnitine [mitochondria] | several | 3.5.4.12 | SLC25A20 | -
MAR00252: Transport into the Mitochondria (Carnitine) | eicosatrienoylcarnitine [cytosol] ⇌ eicosatrienoylcarnitine [mitochondria] | several | - | SLC25A20 | -
MAR00286: Transport of 2, 6 Dimethylheptanoyl Carnitine, Mitochondrial | 2,6-dimethylheptanoyl-carnitine [cytosol] → 2,6-dimethylheptanoyl-carnitine [mitochondria] | several | 2.5.1.1 | - | - Closed in the default model.
MAR00315: 4, 8 Dimethylnonanoyl Carnitine Transport, Mitochondrial | 4,8-dimethylnonanoylcarnitine [cytosol] → 4,8-dimethylnonanoylcarnitine [mitochondria] | several | 2.3.1.21 | - | 9299016, 9819701 Closed in the default model.
MAR00451: Transport of 8Z,11Z,14Z,17Z-Eicosatetraenoylcarnitine, Mitochondrial | (8Z,11Z,14Z,17Z)-eicosatetraenoylcarnitine [cytosol] ⇌ (8Z,11Z,14Z,17Z)-eicosatetraenoylcarnitine [mitochondria] | several | - | SLC25A20 | -
MAR00737: Fatty-Acid- Coenzyme A Ligase | ATP + CoA + elaidate ⇌ (2E)-octadecenoyl-CoA + AMP + PPi | cytosol | 6.2.1.3 | ACSL1 | 15292367
MAR00452: Carnitine O-Palmitoyltransferase | (2E)-octadecenoyl-CoA + L-carnitine → (9E)-octadecenoylcarnitine + CoA | cytosol | 2.3.1.21 | CPT1A or CPT1C or CPT1B | - Closed in the default model.
MAR00465: Transport of (9E)-Octadecenoylcarnitine, Mitochondrial | (9E)-octadecenoylcarnitine [cytosol] ⇌ (9E)-octadecenoylcarnitine [mitochondria] | several | 2.3.1.21 | SLC25A20 | -
MAR00455: Carnitine Transferase | (9E)-octadecenoylcarnitine + CoA ⇌ (2E)-octadecenoyl-CoA + L-carnitine | mitochondria | 2.6.1.1 | CPT2 | -
MAR00778: Beta Oxidation Fatty Acid | (2E)-octadecenoyl-CoA + 5 CoA + 4 FAD + 5 H2O + 5 NAD+ → 5 acetyl-CoA + 4 FADH2 + 5 H+ + 5 NADH + octanoyl-CoA | mitochondria | 4.2.1.74 | ACADM or ACADS | - Closed in the default model.
MAR03381: Acetyl Coenzyme A C-Acyltransferase | CoA + 3-Oxo-Cis-8-Tetradecenoyl Coenzyme A ⇌ acetyl-CoA + Cis-6-Dodecenoyl Coenzyme A | mitochondria | 2.3.1.16 | HADHA or HADHB or ACAA2 | 10407780, 7775433
MAR03997: Acyl Coenzyme A Oxidase | O2 + Cis-6-Dodecenoyl Coenzyme A → H2O2 + trans,cis-lauro-2,6-dienoyl-CoA | mitochondria | 1.3.3.6 | ACOX1 | 11356164, 7775433
MAR01009: Beta Oxidation of Med/Long Chain Fatty Acid | 3 CoA + 3 FAD + 3 H2O + 3 NAD+ + octanoyl-CoA → 4 acetyl-CoA + 3 FADH2 + 3 H+ + 3 NADH | mitochondria | 1.3.99.3 | ACADM or ACADS | 2565344, 3035565 Closed in the default model.
MAR02148: Trans-Oct-2-Enoyl Coenzyme A Reductase | NADP+ + octanoyl-CoA → (2E)-octenoyl-CoA + H+ + NADPH | mitochondria | 1.3.1.38 | PECR or MECR | 12654921 Closed in the default model.
MAR02369: Acyl-CoA Oxidase | octanoyl-CoA + ubiquinone → (2E)-octenoyl-CoA + ubiquinol | mitochondria | 1.3.3.6 | ACOX3 or ACOX1 | 17603022, 1774065, 3597357, 6240978, 7876265 Closed in the default model.
MAR06329: Fatty Acid Beta Oxidation (C8->C6), Mitochondrial | CoA + FAD + H2O + NAD+ + octanoyl-CoA → acetyl-CoA + FADH2 + H+ + hexanoyl-CoA + NADH | mitochondria | - | ACADM and ECHS1 and HADH and ACAA2 | 20195903, 20490924, 17143551
MAR02207: Trans-Hex-2-Enoyl Coenzyme A Reductase | (2E)-hexenoyl-CoA + H+ + NADPH ⇌ hexanoyl-CoA + NADP+ | mitochondria | 1.3.1.38 | PECR or MECR | 12654921
MAR02372: Acyl-CoA Oxidase | hexanoyl-CoA + ubiquinone → (2E)-hexenoyl-CoA + ubiquinol | mitochondria | 1.3.3.6 | ACOX3 or ACOX1 | 17603022, 1774065, 3597357, 6240978, 7876265 Closed in the default model.
MAR06279: Fatty Acid Beta Oxidation (C6:1->C4:0), Mitochondrial | (2E)-hexenoyl-CoA + CoA + H2O + NAD+ → acetyl-CoA + butyryl-CoA + H+ + NADH | mitochondria | - | ECHS1 and HADH and ACAA2 | 20195903, 20490924, 17143551
MAR05449: Fatty Acid Beta Oxidation (C4->C2), Mitochondrial | butyryl-CoA + CoA + FAD + H2O + NAD+ → 2 acetyl-CoA + FADH2 + H+ + NADH | mitochondria | - | ACADS and ECHS1 and HADH and ACAA2 | 20195903, 20490924, 17143551
MAR06283: Fatty Acid Beta Oxidation (C6->C4), Mitochondrial | CoA + FAD + H2O + hexanoyl-CoA + NAD+ → acetyl-CoA + butyryl-CoA + FADH2 + H+ + NADH | mitochondria | - | ACADM and ECHS1 and HADH and ACAA2 | 20195903, 20490924, 17143551
MAR10374: Acyl-Coenzyme A Hydrolase, Mitochondrial | H2O + hexanoyl-CoA → CoA + H+ + Hexanoate (N-C6:0) | mitochondria | - | - | - Closed in the default model.
MAR00104: C161 Transport into the Mitochondria | CoA + hexadecenoylcarnitine(9) ⇌ (2E)-hexadecenoyl-CoA + L-carnitine | mitochondria | 2.3.1.21 | CPT2 | -
MAR00764: Beta Oxidation Fatty Acid | (2E)-hexadecenoyl-CoA + 4 CoA + 3 FAD + 4 H2O + 4 NAD+ → 4 acetyl-CoA + 3 FADH2 + 4 H+ + 4 NADH + octanoyl-CoA | mitochondria | 4.2.1.74 | ACADM or ACADS | - Closed in the default model.
MAR02028: Trans-Hexadec-2-Enoyl Coenzyme A Reductase | NADP+ + palmitoyl-CoA ⇌ (2E)-hexadecenoyl-CoA + H+ + NADPH | mitochondria | 1.3.1.38 | PECR or MECR | 12654921
MAR00109: Transport of Octadecenoyl Coenzyme A into Mitochondrial Matrix | CoA + octadecenoylcarnitine(5) ⇌ L-carnitine + oleoyl-CoA | mitochondria | 2.3.1.21 | CPT2 | 1528846, 1988962
MAR01489: Carnitine Transferase | CoA + Alpha-Linolenyl Carnitine ⇌ L-carnitine + linolenoyl-CoA | mitochondria | - | CPT2 | -
MAR01736: Carnitine Transferase | CoA + (9Z,12Z,15Z,18Z,21Z)-tetracosapentaenoylcarnitine ⇌ L-carnitine + (9Z,12Z,15Z,18Z,21Z)-tetracosapentaenoyl-CoA | mitochondria | - | CPT2 | -
MAR01757: Carnitine Transferase | CoA + (6Z,9Z,12Z,15Z,18Z)-tetracosapentaenoylcarnitine ⇌ L-carnitine + (6Z,9Z,12Z,15Z,18Z)-tetracosapentaenoyl-CoA | mitochondria | - | CPT2 | -
MAR01773: Carnitine Transferase | CoA + (9Z,12Z,15Z,18Z)-tetracosatetraenoylcarnitine ⇌ L-carnitine + (9Z,12Z,15Z,18Z)-tetracosatetraenoyl-CoA | mitochondria | 3.6.1.15 | CPT2 | -
MAR02340: Active Transport | L-carnitine [mitochondria] + propanoyl-CoA [cytosol] → L-carnitine [cytosol] + propanoyl-CoA [mitochondria] | several | - | - | 12133002, 4475632, 5810070 Closed in the default model.
MAR00103: Carnitine O-Palmitoyltransferase | L-carnitine + (2E)-hexadecenoyl-CoA ⇌ CoA + hexadecenoylcarnitine(9) | cytosol | 2.3.1.21 | CPT1A or CPT1C or CPT1B | -
MAR00105: C161 Transport into the Mitochondria | hexadecenoylcarnitine(9) [cytosol] ⇌ hexadecenoylcarnitine(9) [mitochondria] | several | 2.3.1.21 | SLC25A20 | -
MAR00108: Transport of Octadecenoyl Coenzyme A into Mitochondrial Matrix | L-carnitine + oleoyl-CoA → CoA + octadecenoylcarnitine(5) | cytosol | 2.3.1.21 | CPT1A or CPT1C or CPT1B | 1988962 Closed in the default model.
MAR00110: C181 Transport into the Mitochondria | octadecenoylcarnitine(5) [cytosol] ⇌ octadecenoylcarnitine(5) [mitochondria] | several | 2.3.1.21 | SLC25A20 | 14598172
MAR11310: Carnitine Octadecenoyl Transferase | CoA + octadecenoylcarnitine(5) → L-carnitine + oleoyl-CoA | cytosol | - | - | 21749716 Closed in the default model.
MAR01488: Carnitine O-Palmitoyltransferase | L-carnitine + linolenoyl-CoA ⇌ CoA + Alpha-Linolenyl Carnitine | cytosol | 2.3.1.21 | CPT1A or CPT1C or CPT1B | -
MAR01491: Transport into the Mitochondria (Carnitine) | Alpha-Linolenyl Carnitine [cytosol] ⇌ Alpha-Linolenyl Carnitine [mitochondria] | several | - | SLC25A20 | -
MAR04457: Production of Decanoylcarnitine | decanoyl-CoA + L-carnitine ⇌ CoA + Decanoyl Carnitine | cytosol | - | CPT1A or CPT1C or CPT1B | 18767270, 18075239
MAR04478: Transport of Decanoyl Carnitine into Extra Cellular Space | Decanoyl Carnitine [cytosol] → Decanoyl Carnitine [extracellular] | several | - | - | 19720082 Closed in the default model.
MAR04491: Production of Sebacoylcarnitine | L-carnitine + Sebacoyl Coenzyme A → CoA + Sebacoyl Carnitine | cytosol | - | CPT1A or CPT1C or CPT1B | 20173117 Closed in the default model.
MAR04479: Transport of Sebacoyl Carnitine into Cytosol | Sebacoyl Carnitine [peroxisome] ⇌ Sebacoyl Carnitine [cytosol] | several | - | SLC25A20 | 18264800
MAR04502: Transport of Sebacoyl Carnitine into Extra Cellular Space | Sebacoyl Carnitine [cytosol] → Sebacoyl Carnitine [extracellular] | several | - | - | 6959231, 3119938 Closed in the default model.
MAR04504: Production of 3-Ohdecanoylcarnitinec | L-carnitine + (S)-hydroxydecanoyl-CoA ⇌ CoA + 3-Hydroxydecanoylcarnitine | cytosol | - | CPT1A or CPT1C or CPT1B | 10657396, 15794660
MAR04800: Transport of 3-Hydroxydecanoyl Carnitine into Extra Cellular Space | 3-Hydroxydecanoylcarnitine [cytosol] → 3-Hydroxydecanoylcarnitine [extracellular] | several | - | - | 19720082
MAR04506: Production of Dodecanoylcarnitine | lauroyl-CoA + L-carnitine → CoA + Lauroyl Carnitine | cytosol | - | CPT1A or CPT1C or CPT1B | 12828998, 9498103, 3955080 Closed in the default model.
MAR04795: Transport of Lauroyl Carnitine into Extra Cellular Space | Lauroyl Carnitine [cytosol] → Lauroyl Carnitine [extracellular] | several | - | - | 21463612, 12828998, 9498103, 20026021 Closed in the default model.
MAR04522: Production of 3-Ohdodecanoylcarnitinec | L-carnitine + (S)-3-hydroxydodecanoyl-CoA ⇌ CoA + 3-Hydroxydodecanoylcarnitine | cytosol | - | CPT1A or CPT1C or CPT1B | 10657396, 15794660
MAR04794: Transport of 3-Hydroxydodecanoyl Carnitine into Extra Cellular Space | 3-Hydroxydodecanoylcarnitine [cytosol] → 3-Hydroxydodecanoylcarnitine [extracellular] | several | - | - | 15535801 Closed in the default model.
MAR04562: Production of Myristoylcarnitine | L-carnitine + myristoyl-CoA ⇌ CoA + tetradecanoylcarnitine | cytosol | - | CPT1A or CPT1C or CPT1B | 19137688, 15653102, 12403251
MAR04571: Production of 3-Hydroxytetradecenoyl Carnitine | L-carnitine + 3-Hydroxy Tetradecenoyl-7 Coenzyme A ⇌ CoA + 3-Hydroxy Tetradecenoyl-7-Carnitine | cytosol | - | CPT1A or CPT1C or CPT1B | 21281499
MAR04576: Excretion of 3-Hydroxy Tetradecenoyl-7-Carnitine | 3-Hydroxy Tetradecenoyl-7-Carnitine [cytosol] → 3-Hydroxy Tetradecenoyl-7-Carnitine [extracellular] | several | - | - | 21281499 Closed in the default model.
MAR04581: Production of Tetradecadienoylcarnitine | L-carnitine + Tetradecadienoyl Coenzyme A → CoA + Tetradecadienoyl Carnitine | cytosol | - | CPT1A or CPT1C or CPT1B | 11433098 Closed in the default model.
MAR06856: Transport of Tetradecadienoyl Carnitine into Extra Cellular Space | Tetradecadienoyl Carnitine [cytosol] → Tetradecadienoyl Carnitine [extracellular] | several | - | - | 19720082 Closed in the default model.
MAR04598: Production of 3-Hydroxytetradeca Dienoyl Carnitine | L-carnitine + 3-Hydroxy Trans5,8Tetradecadienoyl Coenzyme A ⇌ CoA + 3-Hydroxy Trans5,8Tetradecadienoyl Carnitine | cytosol | - | CPT1A or CPT1C or CPT1B | 21281499
MAR04609: Excretion of 3-Hydroxy Trans5,8Tetradecadienoyl Carnitine | 3-Hydroxy Trans5,8Tetradecadienoyl Carnitine [cytosol] → 3-Hydroxy Trans5,8Tetradecadienoyl Carnitine [extracellular] | several | - | - | 21281499 Closed in the default model.
MAR04610: Production of 3-Hydroxytetradecanoylcarnitine | L-carnitine + (S)-3-hydroxytetradecanoyl-CoA ⇌ CoA + 3-Hydroxy-Tetradecanoyl Carnitine | cytosol | - | CPT1A or CPT1C or CPT1B | 15896654
MAR06590: Transport of 3-Hydroxy-Tetradecanoyl Carnitine into Extra Cellular Space | 3-Hydroxy-Tetradecanoyl Carnitine [cytosol] → 3-Hydroxy-Tetradecanoyl Carnitine [extracellular] | several | - | - | 20583174 Closed in the default model.
MAR04613: Production of 3-Hydroxyhexadecenoylcarnitine | L-carnitine + 3-Hydroxyhexadecenoyl Coenzyme A ⇌ CoA + 3-Hydroxyhexadecenoylcarnitine | cytosol | - | CPT1A or CPT1C or CPT1B | 15794660
MAR06494: Transport of 3-Hydroxyhexadecenoyl Carnitine into Extra Cellular Space | 3-Hydroxyhexadecenoylcarnitine [cytosol] → 3-Hydroxyhexadecenoylcarnitine [extracellular] | several | - | - | 19720082 Closed in the default model.
MAR04620: Production of 3-Hydroxy Hexadecadienoyl Carnitine | L-carnitine + 3-Hydroxy Trans7,10-Hexadecadienoyl Coenzyme A ⇌ CoA + 3-Hydroxy Trans7,10-Hexadecadienoyl Carnitine | cytosol | - | CPT1A or CPT1C or CPT1B | 21281499
MAR04622: Excretion of 3-Hydroxy Trans7,10-Hexadecadienoyl Carnitine | 3-Hydroxy Trans7,10-Hexadecadienoyl Carnitine [cytosol] → 3-Hydroxy Trans7,10-Hexadecadienoyl Carnitine [extracellular] | several | - | - | 21281499 Closed in the default model.
MAR04624: Production of Hexadecanedioylcarnitine | L-carnitine + Hexadecanedioyl Coenzyme A ⇌ CoA + Hexadecanedioic Acid Mono-L-Carnitine Ester | cytosol | - | CPT1A or CPT1C or CPT1B | 20173117
MAR04626: Transport of Hexadecanedioic Acid Mono-L-Carnitine Ester into Extra Cellular Space | Hexadecanedioic Acid Mono-L-Carnitine Ester [cytosol] → Hexadecanedioic Acid Mono-L-Carnitine Ester [extracellular] | several | - | - | 2064600 Closed in the default model.
MAR04634: Production of 3-Hydroxyhexadecanoylcarnitinec | L-carnitine + 3-Hydroxyhexadecanoyl Coenzyme A ⇌ CoA + 3-Hydroxyhexadecanoylcarnitine | cytosol | - | CPT1A or CPT1C or CPT1B | 15794660
MAR06497: Transport of 3-Hydroxyhexadecanoyl Carnitine into Extra Cellular Space | 3-Hydroxyhexadecanoylcarnitine [cytosol] → 3-Hydroxyhexadecanoylcarnitine [extracellular] | several | - | - | 19720082 Closed in the default model.
MAR04638: Production of 3-Hydroxyoctadecadienoylcarnitine | L-carnitine + 3-Hydroxyoctadecadienoyl Coenzyme A ⇌ CoA + 3-Hydroxyoctadecadienoylcarnitine | cytosol | - | CPT1A or CPT1C or CPT1B | 15794660
MAR06541: Transport of 3-Hydroxyoctadecadienoyl Carnitine into Extra Cellular Space | 3-Hydroxyoctadecadienoylcarnitine [cytosol] → 3-Hydroxyoctadecadienoylcarnitine [extracellular] | several | - | - | - Closed in the default model.
MAR04639: Production of 3-Hydroxyoctadecanoylcarnitine | L-carnitine + (S)-3-Hydroxyoctadecanoyl Coenzyme A ⇌ CoA + 3-Hydroxyoctadecanoyl Carnitine | cytosol | - | CPT1A or CPT1C or CPT1B | 7977144
MAR06582: Transport of 3-Hydroxyoctadecanoyl Carnitine into Extra Cellular Space | 3-Hydroxyoctadecanoyl Carnitine [cytosol] → 3-Hydroxyoctadecanoyl Carnitine [extracellular] | several | - | - | 19720082 Closed in the default model.
MAR04671: Production of 3-Hydroxybytyryl Carnitinec | L-carnitine + (R)-3-hydroxybutanoyl-CoA ⇌ CoA + 3-Hydroxy Butyryl Carnitine | cytosol | - | CPT1A or CPT1C or CPT1B | 17442642
MAR04455: Transport of 3-Hydroxy Butyryl Carnitine into Extra Cellular Space | 3-Hydroxy Butyryl Carnitine [cytosol] → 3-Hydroxy Butyryl Carnitine [extracellular] | several | - | - | 20157782, 17347912, 11489939 Closed in the default model.
MAR04707: Production of Isovalerylcarnitine | L-carnitine + isovaleryl-CoA ⇌ CoA + Isovaleryl Carnitine | cytosol | - | CPT1A or CPT1C or CPT1B | 20807522, 20591710
MAR06594: Transport of Isovaleryl Carnitine into the Extra Cellular Space | Isovaleryl Carnitine [cytosol] → Isovaleryl Carnitine [extracellular] | several | - | - | 19720082 Closed in the default model.
MAR04711: Production of Tiglylcarnitine | L-carnitine + tiglyl-CoA ⇌ CoA + Tiglyl Carnitine | cytosol | - | CPT1A or CPT1C or CPT1B | 8930414, 14518824
MAR06858: Transport of Tiglyl Carnitine into the Extra Cellular Fluid | Tiglyl Carnitine [cytosol] → Tiglyl Carnitine [extracellular] | several | - | - | 20157782 Closed in the default model.
MAR04719: Production of Hexanoylcarnitine | hexanoyl-CoA + L-carnitine → CoA + Hexanoyl Carnitine | cytosol | - | CPT1A or CPT1C or CPT1B | 8214594, 8496747, 8491807 Closed in the default model.
MAR04724: Transport of Hexanoyl Carnitine into the Extra Cellular Fluid | Hexanoyl Carnitine [cytosol] → Hexanoyl Carnitine [extracellular] | several | - | - | 19720082 Closed in the default model.
MAR04745: Production of Adipoylcarnitine | L-carnitine + Adipoyl Coenzyme A → CoA + Adipoyl Carnitine | cytosol | - | CPT1A or CPT1C or CPT1B | - Closed in the default model.
MAR04728: Transport of Adipoyl Carnitine into Cytosol | Adipoyl Carnitine [peroxisome] ⇌ Adipoyl Carnitine [cytosol] | several | - | SLC25A20 | 18264800
MAR04747: Transport of Adipoyl Carnitine into the Extra Cellular Fluid | Adipoyl Carnitine [cytosol] → Adipoyl Carnitine [extracellular] | several | - | - | 19720082 Closed in the default model.
MAR04759: Production of Suberylcarnitine | L-carnitine + Suberyl Coenzyme A → CoA + Suberyl Carnitine | cytosol | - | CPT1A or CPT1C or CPT1B | - Closed in the default model.
MAR04761: Transport of Suberyl Carnitine into the Extra Cellular Space | Suberyl Carnitine [cytosol] → Suberyl Carnitine [extracellular] | several | - | - | 6959231 Closed in the default model.
MAR06825: Transport of Suberyl Carnitine into Cytosol | Suberyl Carnitine [peroxisome] ⇌ Suberyl Carnitine [cytosol] | several | - | SLC25A20 | 18264800
MAR05104: Formation of Dodecanedioyl Carnitine | L-carnitine + Dodecanedioyl Coenzyme A → CoA + Dodecanedioyl Carnitine | cytosol | - | CPT1A or CPT1C or CPT1B | 16146704 Closed in the default model.
MAR04517: Excretion of Dodecanedioyl Carnitine | Dodecanedioyl Carnitine [cytosol] → Dodecanedioyl Carnitine [extracellular] | several | - | - | 16146704 Closed in the default model.
MAR05103: Transport of Dodecanedioyl Carnitine into Cytosol | Dodecanedioyl Carnitine [peroxisome] ⇌ Dodecanedioyl Carnitine [cytosol] | several | - | SLC25A20 | 18264800
MAR05434: Malonylcoa->Malonylcarnitine | L-carnitine + malonyl-CoA ⇌ CoA + Malonyl Carnitine | cytosol | - | CPT1A or CPT1C or CPT1B | 12651823, 18192268
MAR04653: Transport of Malonyl Carnitine into Extra Cellular Space | Malonyl Carnitine [cytosol] → Malonyl Carnitine [extracellular] | several | - | - | 19720082 Closed in the default model.
MAR05456: Succ->C4Dcc | L-carnitine + succinyl-CoA ⇌ CoA + Succinyl Carnitine | cytosol | - | CPT1A or CPT1C or CPT1B | 15060085
MAR04661: Transport of Succinyl Carnitine into Cytosol | Succinyl Carnitine [peroxisome] ⇌ Succinyl Carnitine [cytosol] | several | - | SLC25A20 | 18264800
MAR04669: Transport of Succinyl Carnitine into the Extra Cellular Space | Succinyl Carnitine [cytosol] → Succinyl Carnitine [extracellular] | several | - | - | 9266369 Closed in the default model.
MAR05991: Production of Glutaryl Carnitine | H+ + L-carnitine + glutaryl-CoA ⇌ CoA + Glutaryl Carnitine | cytosol | - | CPT1A or CPT1C or CPT1B | 16602100
MAR04713: Transport of Glutaryl Carnitine into the Extra Cellular Fluid | Glutaryl Carnitine [cytosol] → Glutaryl Carnitine [extracellular] | several | - | - | 19720082 Closed in the default model.
MAR06278: (3-Hydroxyisovalerylcoa->3-Hydroxyisovalerylcarnitine) | L-carnitine + 3-Hydroxyisovaleryl Coenzyme A ⇌ CoA + 3-Hydroxy-Isovaleryl Carnitine | cytosol | - | CPT1A or CPT1C or CPT1B | 8582058
MAR06504: Transport of 3-Hydroxy-Isovaleryl Carnitine into Extra Cellular Space | 3-Hydroxy-Isovaleryl Carnitine [cytosol] → 3-Hydroxy-Isovaleryl Carnitine [extracellular] | several | - | - | 19720082 Closed in the default model.
MAR06598: Transport of 11-Octadecenoyl Carnitine into the Mitochondrial Matrix | L-carnitine + 11-Octadecenoyl Coenzyme A ⇌ CoA + 11-Octadecenoyl Carnitine | cytosol | - | CPT1A or CPT1C or CPT1B | -
MAR06599: Transport of 11-Octadecenoyl Carnitine into the Mitochondrial Matrix | 11-Octadecenoyl Carnitine [cytosol] ⇌ 11-Octadecenoyl Carnitine [mitochondria] | several | - | SLC25A20 | -
MAR06600: Transport of 11-Octadecenoyl Carnitine into the Mitochondrial Matrix | CoA + 11-Octadecenoyl Carnitine ⇌ L-carnitine + 11-Octadecenoyl Coenzyme A | mitochondria | - | CPT2 | -
MAR00780: Beta Oxidation Fatty Acid | 5 CoA + 4 FAD + 5 H2O + 5 NAD+ + 11-Octadecenoyl Coenzyme A → 5 acetyl-CoA + 4 FADH2 + 5 H+ + 5 NADH + octanoyl-CoA | mitochondria | 4.2.1.74 | ACADM or ACADS | - Closed in the default model.
MAR05345: Fatty Acid Beta Oxidation (C18:1->C16:1), Mitochondrial | CoA + FAD + H2O + NAD+ + 11-Octadecenoyl Coenzyme A → acetyl-CoA + FADH2 + H+ + NADH + palmitoleoyl-CoA | mitochondria | - | ACADVL and HADHA and HADHB | 20195903, 20490924, 17143551
MAR00772: Beta Oxidation Fatty Acid | 4 CoA + 3 FAD + 4 H2O + 4 NAD+ + palmitoleoyl-CoA → 4 acetyl-CoA + 3 FADH2 + 4 H+ + 4 NADH + octanoyl-CoA | mitochondria | 4.2.1.74 | ACADM or ACADS | - Closed in the default model.
MAR05188: Fatty Acid Beta Oxidation (C16:1->C14:1), Mitochondrial | CoA + FAD + H2O + NAD+ + palmitoleoyl-CoA → acetyl-CoA + FADH2 + H+ + NADH + 7-Tetradecenoyl Coenzyme A | mitochondria | - | ACADVL and HADHA and HADHB | 20195903, 20490924, 17143551
MAR05111: Fatty Acid Beta Oxidation (C14:1->C12:1), Mitochondrial | CoA + FAD + H2O + NAD+ + 7-Tetradecenoyl Coenzyme A → acetyl-CoA + FADH2 + H+ + NADH + 5-Dodecenoyl Coenzyme A | mitochondria | - | ACADVL and HADHA and HADHB | 20195903, 20490924, 17143551
MAR05044: Fatty Acid Beta Oxidation (C12:1->C10:1), Mitochondrial | CoA + FAD + H2O + NAD+ + 5-Dodecenoyl Coenzyme A → acetyl-CoA + FADH2 + H+ + NADH + trans-3-decenoyl-CoA | mitochondria | - | ACADM and ECHS1 and HADH and ACAA2 | 20195903, 20490924, 17143551
MAR05120: Fatty Acid Beta Oxidation (C14:1->C14:1Oh), Mitochondrial | FAD + H2O + 7-Tetradecenoyl Coenzyme A → FADH2 + 3-Hydroxy Tetradecenoyl-7 Coenzyme A | mitochondria | - | ACADVL and HADHA | 21281499
MAR04566: Transport of 3-Hydroxytetradecenoyl Coenzyme A from Mitochondria into Cytosol | 3-Hydroxy Tetradecenoyl-7 Coenzyme A [mitochondria] ⇌ 3-Hydroxy Tetradecenoyl-7 Coenzyme A [cytosol] | several | - | DBI | 20511713, 11859412, 16908521, 8001684
MAR05190: Production of 3-Hydroxyhexadecenoylcoa | FAD + H2O + palmitoleoyl-CoA → FADH2 + 3-Hydroxyhexadecenoyl Coenzyme A | mitochondria | - | ACADVL and HADHA | 9510849, 10657369
MAR06493: Transport of 3-Hydroxyhexadecenoylcoa from Mitochondria into the Cytosol | 3-Hydroxyhexadecenoyl Coenzyme A [mitochondria] ⇌ 3-Hydroxyhexadecenoyl Coenzyme A [cytosol] | several | - | DBI | 20511713, 11859412, 16908521, 8001684
MAR00789: Beta Oxidation of Fatty Acid | 5 CoA + 2 FAD + 5 H2O + linolenoyl-CoA + 5 NAD+ → 5 acetyl-CoA + 2 FADH2 + 5 H+ + 5 NADH + octanoyl-CoA | mitochondria | 4.2.1.74 | ACADM or ACADS | - Closed in the default model.
MAR05359: Fatty Acid Beta Oxidation (C18:3->C16:3), Mitochondrial | CoA + FAD + H2O + linolenoyl-CoA + NAD+ → acetyl-CoA + FADH2 + H+ + NADH + 7,10,13-Hexadecatrienoyl Coenzyme A | mitochondria | - | ACADVL and HADHA and HADHB | 20195903, 20490924, 17143551
MAR05194: Fatty Acid Beta Oxidation (C16:3->C14:3), Mitochondrial | CoA + FAD + H2O + NAD+ + 7,10,13-Hexadecatrienoyl Coenzyme A → acetyl-CoA + FADH2 + H+ + NADH + 5,8,11-Tetradecatrienoyl Coenzyme A | mitochondria | - | ACADVL and HADHA and HADHB | 20195903, 20490924, 17143551
MAR05177: Fatty Acid Beta Oxidation (C14:3->C12:3), Mitochondrial | CoA + FAD + H2O + NAD+ + 5,8,11-Tetradecatrienoyl Coenzyme A → acetyl-CoA + FADH2 + H+ + NADH + 3,6,9-Dodecatrienoyl Coenzyme A | mitochondria | - | ACADVL and HADHA and HADHB | 20195903, 20490924, 17143551
MAR05090: Isomerization (C12:3), Mitochondrial | 3,6,9-Dodecatrienoyl Coenzyme A → 2,6,9-Dodecatrienoyl Coenzyme A | mitochondria | - | ECI1 | 15351645
MAR05083: Fatty Acid Beta Oxidation (C12:3->C10:2), Mitochondrial | CoA + H2O + NAD+ + 2,6,9-Dodecatrienoyl Coenzyme A → acetyl-CoA + H+ + NADH + 4,7-Decadienoyl Coenzyme A | mitochondria | - | ECHS1 and HADH and ACAA2 | 20195903, 20490924, 17143551
MAR04978: Fatty Acid Beta Oxidation (C10:2->C10:3), Mitochondrial | FAD + 4,7-Decadienoyl Coenzyme A → FADH2 + 2,4,7-Decatrienoyl Coenzyme A | mitochondria | - | ACADM | 15337167
MAR05001: Fatty Acid Beta Oxidation (C10:3->C10:2), Mitochondrial | H+ + NADPH + 2,4,7-Decatrienoyl Coenzyme A → NADP+ + 3,7-Decadienoyl Coenzyme A | mitochondria | - | DECR1 | 7818482
MAR04988: Isomerization (C10:2), Mitochondrial | 3,7-Decadienoyl Coenzyme A → 2,7-Decadienoyl Coenzyme A | mitochondria | - | ECI1 | 15351645
MAR04984: Fatty Acid Beta Oxidation (C10:2->C8:1), Mitochondrial | CoA + H2O + NAD+ + 2,7-Decadienoyl Coenzyme A → acetyl-CoA + H+ + NADH + 5-Octenoyl Coenzyme A | mitochondria | - | ECHS1 and HADH and ACAA2 | 20195903, 20490924, 17143551
MAR06320: Fatty Acid Beta Oxidation (C8:1->C6:1), Mitochondrial | CoA + FAD + H2O + NAD+ + 5-Octenoyl Coenzyme A → acetyl-CoA + FADH2 + H+ + NADH + 3-Hexenoyl Coenzyme A | mitochondria | - | ACADM and ECHS1 and HADH and ACAA2 | 20195903, 20490924, 17143551
MAR06281: Isomerization (C6:1), Mitochondrial | 3-Hexenoyl Coenzyme A → (2E)-hexenoyl-CoA | mitochondria | - | ECI1 | 15351645
MAR11740: Hydrolysis of 7, 10, 13-Hexadecatrienoylcoa to 7, 10, 13-Hexadecatrienoic Acid | H2O + 7,10,13-Hexadecatrienoyl Coenzyme A → CoA + H+ + (Z,Z,Z)-7,10,13-Hexadecatrienoic Acid | mitochondria | 3.1.2.2 | ACOT7 or ACOT8 or ACOT13 or ACOT2 | 11755680
MAR00784: Beta Oxidation Fatty Acid | 5 CoA + 4 FAD + 5 H2O + 5 NAD+ + oleoyl-CoA → 5 acetyl-CoA + 4 FADH2 + 5 H+ + 5 NADH + octanoyl-CoA | mitochondria | 4.2.1.74 | ACADM or ACADS | - Closed in the default model.
MAR00740: Fatty-Acid- Coenzyme A Ligase | ATP + CoA + Phytanate ⇌ AMP + phytanoyl-CoA + PPi | cytosol | 6.2.1.3 | SLC27A2 | -
MAR00742: Fatty-Acid- Coenzyme A Ligase (Butanoate), Mitochondrial | ATP + CoA + butyrate → AMP + butyryl-CoA + PPi | mitochondria | 6.2.1.2 | ACSM1 | 11470804, 3297476
MAR00774: Beta Oxidation of Long Chain Fatty Acid (Odd Chain) | 7 CoA + 7 FAD + 7 H2O + heptadecanoyl-CoA + 7 NAD+ → 7 acetyl-CoA + 7 FADH2 + 7 H+ + 7 NADH + propanoyl-CoA | mitochondria | 1.3.99.3 | ACADM | 2565344
MAR00785: Beta Oxidation of Fatty Acid | 5 CoA + 3 FAD + 5 H2O + linoleoyl-CoA + 5 NAD+ → 5 acetyl-CoA + 3 FADH2 + 5 H+ + 5 NADH + octanoyl-CoA | mitochondria | 4.2.1.74 | ACADM or ACADS | - Closed in the default model.
MAR00788: Beta Oxidation of Fatty Acid | (6Z,9Z)-octadecadienoyl-CoA + 5 CoA + 3 FAD + 5 H2O + 5 NAD+ → 5 acetyl-CoA + 3 FADH2 + 5 H+ + 5 NADH + octanoyl-CoA | mitochondria | 4.2.1.74 | ACADM or ACADS | - Closed in the default model.
MAR00869: Beta Oxidation of Long Chain Fatty Acid | CoA + eicosanoyl-CoA + FAD + H2O + NAD+ → acetyl-CoA + FADH2 + H+ + NADH + stearoyl-CoA | mitochondria | 4.2.1.74 | ACADM or ACADS | - Closed in the default model.
MAR00776: Beta Oxidation of Long Chain Fatty Acid | CoA + FAD + H2O + NAD+ + stearoyl-CoA → acetyl-CoA + FADH2 + H+ + NADH + palmitoyl-CoA | mitochondria | 1.3.99.3 | ACADM or ACADS | 2565344, 3035565 Closed in the default model.
MAR00756: Beta Oxidation of Long Chain Fatty Acid | 7 CoA + 7 FAD + 7 H2O + 7 NAD+ + palmitoyl-CoA → 8 acetyl-CoA + 7 FADH2 + 7 H+ + 7 NADH | mitochondria | 1.3.99.3 | ACADM or ACADS | 2565344, 3035565 Closed in the default model.
MAR00757: Beta Oxidation of Long Chain Fatty Acid | 4 CoA + 4 FAD + 4 H2O + 4 NAD+ + palmitoyl-CoA → 4 acetyl-CoA + 4 FADH2 + 4 H+ + 4 NADH + octanoyl-CoA | mitochondria | 4.2.1.74 | ACADM or ACADS | - Closed in the default model.
MAR02035: Palmitoyl Coenzyme A:Oxygen 2-Oxidoreductase | palmitoyl-CoA + ubiquinone → (2E)-hexadecenoyl-CoA + ubiquinol | mitochondria | 1.3.99.3 | ACADVL or ACOX3 or ACADL or ACADM or ACOX1 | 17603022, 1774065, 3597357, 6240978, 7876265 Closed in the default model.
MAR05325: Fatty Acid Beta Oxidation (C16->C14), Mitochondrial | CoA + FAD + H2O + NAD+ + palmitoyl-CoA → acetyl-CoA + FADH2 + H+ + myristoyl-CoA + NADH | mitochondria | - | ACADVL and HADHA and HADHB | 20195903, 20490924, 17143551
MAR00752: Beta Oxidation of Long Chain Fatty Acid | 6 CoA + 6 FAD + 6 H2O + myristoyl-CoA + 6 NAD+ → 7 acetyl-CoA + 6 FADH2 + 6 H+ + 6 NADH | mitochondria | 1.3.99.3 | ACADM or ACADS | 2565344 Closed in the default model.
MAR02183: Trans-Tetradec-2-Enoyl Coenzyme A Reductase | myristoyl-CoA + NADP+ ⇌ (2E)-tetradecenoyl-CoA + H+ + NADPH | mitochondria | 1.3.1.38 | PECR or MECR | 12654921
MAR02370: Acyl-CoA Oxidase | myristoyl-CoA + ubiquinone → (2E)-tetradecenoyl-CoA + ubiquinol | mitochondria | 1.3.3.6 | ACOX3 or ACOX1 | 17603022, 1774065, 3597357, 6240978, 7876265 Closed in the default model.
MAR05179: Fatty Acid Beta Oxidation (C14->C12), Mitochondrial | CoA + FAD + H2O + myristoyl-CoA + NAD+ → acetyl-CoA + FADH2 + H+ + lauroyl-CoA + NADH | mitochondria | - | ACADVL and HADHA and HADHB | 20195903, 20490924, 17143551
MAR02149: Trans-Dodec-2-Enoyl Coenzyme A Reductase | lauroyl-CoA + NADP+ → (2E)-dodecenoyl-CoA + H+ + NADPH | mitochondria | 1.3.1.38 | PECR or MECR | 12654921 Closed in the default model.
MAR02367: Acyl-CoA Oxidase | lauroyl-CoA + ubiquinone → (2E)-dodecenoyl-CoA + ubiquinol | mitochondria | 1.3.3.6 | ACOX3 or ACOX1 | 17603022, 1774065, 3597357, 6240978, 7876265 Closed in the default model.
MAR05095: Fatty Acid Beta Oxidation (C12->C10), Mitochondrial | CoA + FAD + H2O + lauroyl-CoA + NAD+ → acetyl-CoA + decanoyl-CoA + FADH2 + H+ + NADH | mitochondria | - | ACADM and ECHS1 and HADH and ACAA2 | 20195903, 20490924, 17143551
MAR02187: Trans-Dec-2-Enoyl Coenzyme A Reductase | decanoyl-CoA + NADP+ ⇌ (2E)-decenoyl-CoA + H+ + NADPH | mitochondria | 1.3.1.38 | PECR or MECR | 12654921
MAR04967: Fatty Acid Beta Oxidation (C10:1->C8), Mitochondrial | (2E)-decenoyl-CoA + CoA + H2O + NAD+ → acetyl-CoA + H+ + NADH + octanoyl-CoA | mitochondria | - | ECHS1 and HADH and ACAA2 | 20195903, 20490924, 17143551
MAR02373: Acyl-CoA Oxidase | decanoyl-CoA + ubiquinone → (2E)-decenoyl-CoA + ubiquinol | mitochondria | 1.3.3.6 | ACOX3 or ACOX1 | 17603022, 1774065, 3597357, 6240978, 7876265 Closed in the default model.
MAR05019: Fatty Acid Beta Oxidation (C10->Ohc10), Mitochondrial | decanoyl-CoA + FAD + H2O → (S)-hydroxydecanoyl-CoA + FADH2 | mitochondria | - | ACADM and ECHS1 | 1730577, 1912723, 7318031
MAR06487: Transport of (S)-3-Hydroxydecanoyl Coenzyme A from Mitochondria into the Cytosol | (S)-hydroxydecanoyl-CoA [mitochondria] ⇌ (S)-hydroxydecanoyl-CoA [cytosol] | several | - | DBI | 20511713, 11859412, 16908521, 8001684
MAR05024: Fatty Acid Beta Oxidation (C10->C8), Mitochondrial | CoA + decanoyl-CoA + FAD + H2O + NAD+ → acetyl-CoA + FADH2 + H+ + NADH + octanoyl-CoA | mitochondria | - | ACADM and ECHS1 and HADH and ACAA2 | 20195903, 20490924, 17143551
MAR05098: Fatty Acid Beta Oxidation (C12->Ohc12), Mitochondrial | FAD + H2O + lauroyl-CoA → (S)-3-hydroxydodecanoyl-CoA + FADH2 | mitochondria | - | ACADM and ECHS1 | 1730577